One subsystem of filtered-Reactions.tbl (DriesClose/Validation-PaRMMoSaHN), a genome-scale metabolic model of an organism or community that the file does not name: 9 reactions and 5 genes.

- NADP + Testosterone <=> H+ + NADPH + Androstenedione in the cytosol. Testosterone:NADP+ 17-oxidoreductase (EC 1.1.1.64), encoded by EABAIN_01540 or EABAIN_01890 or EABAIN_06590 or EABAIN_10490.
- NAD + Estradiol <=> H+ + NADH + Estrone in the cytosol. Estradiol-17beta:NAD+ 17-oxidoreductase (EC 1.1.1.62), encoded by EABAIN_00310.
- NADP + Estradiol <=> H+ + NADPH + Estrone in the cytosol. Estradiol-17beta:NADP+ 17-oxidoreductase (EC 1.1.1.62), encoded by EABAIN_00310.
- NAD + Androsterone <=> H+ + NADH + Androstanedione in the cytosol. Androsterone:NAD+ oxidoreductase (EC 1.1.1.213), encoded by EABAIN_01540.
- NADP + Androsterone <=> H+ + NADPH + Androstanedione in the cytosol. Androsterone:NADP+ oxidoreductase (EC 1.1.1.213), encoded by EABAIN_01540.
- NAD + 5beta-Cholestane-3alpha,7alpha-diol <=> H+ + NADH + 7alpha-Hydroxy-5beta-cholestan-3-one in the cytosol. 3alpha,7alpha-Dihydroxy-5beta-cholestane:NAD+ oxidoreductase (B-specific) (EC 1.1.1.213), encoded by EABAIN_01540.
- NADP + 5beta-Cholestane-3alpha,7alpha-diol <=> H+ + NADPH + 7alpha-Hydroxy-5beta-cholestan-3-one in the cytosol. 3alpha,7alpha-Dihydroxy-5beta-cholestane:NADP+ oxidoreductase (B-specific) (EC 1.1.1.213), encoded by EABAIN_01540.
- NAD + 3alpha,7alpha,12alpha-Trihydroxycoprostane <=> H+ + NADH + 7alpha,12alpha-Dihydroxy-5beta-cholestan-3-one in the cytosol. 3alpha,7alpha,12alpha-Trihydroxy-5beta-cholestane:NAD+ oxidoreductase (B-specific) (EC 1.1.1.213), encoded by EABAIN_01540.
- NADP + 3alpha,7alpha,12alpha-Trihydroxycoprostane <=> H+ + NADPH + 7alpha,12alpha-Dihydroxy-5beta-cholestan-3-one in the cytosol. 3alpha,7alpha,12alpha-Trihydroxy-5beta-cholestane:NADP+ oxidoreductase (B-specific) (EC 1.1.1.213), encoded by EABAIN_01540.

Subsystem: testosterone and androsterone degradation to androstendione